# Cardiolipin Biosynthesis CL(14:0/14:0/18:2(9Z,11Z)/20:0) (SMP0273344)

Organism: Mus musculus
Category: Metabolite Pathway / Metabolic

## Summary
Cardiolipin (CL) is an important component of the inner mitochondrial membrane where it constitutes about 20% of the total lipid composition. It is essential for the optimal function of numerous enzymes that are involved in mitochondrial energy metabolism (Wikipedia). Cardiolipin biosynthesis occurs mainly in the mitochondria, but there also exists an alternative synthesis route for CDP-diacylglycerol that takes place in the endoplasmic reticulum. This second route may supplement this pathway. All membrane-localized enzymes are coloured dark green in the image. First, dihydroxyacetone phosphate (or glycerone phosphate) from glycolysis is used by the cytosolic enzyme glycerol-3-phosphate dehydrogenase [NAD(+)] to synthesize sn-glycerol 3-phosphate. Second, the mitochondrial outer membrane enzyme glycerol-3-phosphate acyltransferase esterifies an acyl-group to the sn-1 position of sn-glycerol 3-phosphate to form 1-acyl-sn-glycerol 3-phosphate (lysophosphatidic acid or LPA). Third, the enzyme 1-acyl-sn-glycerol-3-phosphate acyltransferase converts LPA into phosphatidic acid (PA or 1,2-diacyl-sn-glycerol 3-phosphate) by esterifying an acyl-group to the sn-2 position of the glycerol backbone. PA is then transferred to the inner mitochondrial membrane to continue cardiolipin synthesis. Fourth, magnesium-dependent phosphatidate cytidylyltransferase catalyzes the conversion of PA into CDP-diacylglycerol. Fifth, CDP-diacylglycerol--glycerol-3-phosphate 3-phosphatidyltransferase synthesizes phosphatidylglycerophosphate (PGP). Sixth, phosphatidylglycerophosphatase and protein-tyrosine phosphatase dephosphorylates PGP to form phosphatidylglycerol (PG). Last, cardiolipin synthase catalyzes the synthesis of cardiolipin by transferring a phosphatidyl group from a second CDP-diacylglycerol to PG. It requires a divalent metal cation cofactor.

## References
PMID 3027100, PMID 3755721, PMID 3015943, PMID 1721057, PMID 16682971, PMID 16141072